Pathway: Pentose and glucuronate interconversions - Bifidobacterium bifidum PRL2010
KEGG pathway bbp00040
Organism: Bifidobacterium bifidum PRL2010 (Prokaryotes > Bacteria > Actinomycetota > Bifidobacterium)
Genes are placed on KEGG's reference pathway by orthology. The organism may not use every step.
Class: Metabolism > Carbohydrate metabolism

Reactions
- D-Glucose 1-phosphate => UDP-glucose. UTP + D-Glucose 1-phosphate <=> Diphosphate + UDP-glucose (R00289, EC 2.7.7.9). Catalysed by UTP--glucose-1-phosphate uridylyltransferase: ugpA (BBPR_0976).
- 3-Dehydro-L-gulonate => 3-Dehydro-L-gulonate 6-phosphate. 3-Dehydro-L-gulonate + ATP <=> 3-Dehydro-L-gulonate 6-phosphate + ADP (R07127, EC 2.7.1.53). Catalysed by L-xylulokinase: BBPR_0367.
- L-Xylulose <=> L-Xylulose 5-phosphate. ATP + L-Xylulose <=> ADP + L-Xylulose 5-phosphate (R01901, EC 2.7.1.53). Catalysed by L-xylulokinase: BBPR_0367.
- D-Ribulose 5-phosphate <=> D-Xylulose 5-phosphate (R01529, EC 5.1.3.1). Catalysed by ribulose-phosphate 3-epimerase: rpe (BBPR_0998).
- L-Ribulose 5-phosphate <=> L-Xylulose 5-phosphate (R03244, EC 5.1.3.22). Catalysed by L-ribulose-5-phosphate 3-epimerase: ulaE (BBPR_0368).
- L-Ribulose 5-phosphate <=> D-Xylulose 5-phosphate (R05850, EC 5.1.3.4). Catalysed by L-ribulose-5-phosphate 4-epimerase: araD (BBPR_0369).
